Organism: Homo sapiens
Category: Metabolic

Summary
A triglyceride (TG, triacylglycerol, TAG, or triacylglyceride) is an ester derived from glycerol and three fatty acids. Triglycerides are the main constituents of body fat in humans and other animals, as well as vegetable fat. They are also present in the blood to enable the bidirectional transference of adipose fat and blood glucose from the liver, and are a major component of human skin oils. (Wikipedia) De novo biosynthesis of triglycerides is also known as the phosphatidic acid pathway, and it is mainly associated with the liver and adipose tissue. All membrane-localized enzymes are coloured dark green in the image. First, dihydroxyacetone phosphate (or glycerone phosphate) from glycolysis is used by the cytosolic enzyme glycerol-3-phosphate dehydrogenase [NAD(+)] to synthesize sn-glycerol 3-phosphate. Second, the mitochondrial outer membrane enzyme glycerol-3-phosphate acyltransferase esterifies an acyl-group to the sn-1 position of sn-glycerol 3-phosphate to form 1-acyl-sn-glycerol 3-phosphate (lysophosphatidic acid or LPA). The next three steps are localized to the endoplasmic reticulum membrane. The enzyme 1-acyl-sn-glycerol-3-phosphate acyltransferase converts LPA into phosphatidic acid (1,2-diacyl-sn-glycerol 3-phosphate) by esterifying an acyl-group to the sn-2 position of the glycerol backbone. Next, magnesium-dependent phosphatidate phosphatase catalyzes the conversion of phosphatidic acid into diacylglycerol. Last, the enzyme diacylglycerol O-acyltransferase synthesizes triacylglycerol from diacylglycerol and a fatty acyl-CoA.

Reactions and transport
1. NADH + Dihydroxyacetone phosphate + Hydrogen Ion => NAD + Glycerol 3-phosphate; enzyme: Glycerol-3-phosphate dehydrogenase [NAD(+)], cytoplasmic (GPD1)
2. Octanoyl-CoA + Glycerol 3-phosphate => Coenzyme A + LPA(8:0/0:0); enzyme: Glycerol-3-phosphate acyltransferase 1, mitochondrial (GPAM)
3. LPA(8:0/0:0) + Isododecanoyl-CoA => Coenzyme A + PA(8:0/i-12:0); enzyme: 1-acyl-sn-glycerol-3-phosphate acyltransferase alpha (AGPAT1)
4. Water + PA(8:0/i-12:0) => DG(8:0/i-12:0/0:0) + Phosphate; enzyme: Phosphatidate phosphatase LPIN1 (LPIN1)
5. Anteisopentacosanoyl-CoA + DG(8:0/i-12:0/0:0) => Coenzyme A + TG(8:0/i-12:0/a-25:0); enzyme: Diacylglycerol O-acyltransferase 1 (DGAT1)

Linked pathways
Glycolysis via Dihydroxyacetone phosphate

Proteins
Glycerol-3-phosphate acyltransferase 1, mitochondrial (GPAM, Q9HCL2); Glycerol-3-phosphate dehydrogenase [NAD(+)], cytoplasmic (GPD1, P21695); 1-acyl-sn-glycerol-3-phosphate acyltransferase alpha (AGPAT1, Q99943); Diacylglycerol O-acyltransferase 1 (DGAT1, O75907); Phosphatidate phosphatase LPIN1 (LPIN1, Q14693)

Metabolites
Anteisopentacosanoyl-CoA; Coenzyme A; DG(8:0/i-12:0/0:0); Dihydroxyacetone phosphate; Glycerol 3-phosphate; Hydrogen Ion; Isododecanoyl-CoA; LPA(8:0/0:0); NAD; NADH; Octanoyl-CoA; PA(8:0/i-12:0); Phosphate; TG(8:0/i-12:0/a-25:0); Water

References
PMID 18238778, PMID 21873652, PMID 16214399, PMID 8944226, PMID 24549054, PMID 7772607, PMID 14702039, PMID 17974005

Pathway: De Novo Triacylglycerol Biosynthesis TG(8:0/i-12:0/a-25:0) (SMP0037533, PW038436)